Glycine, serine, alanine, and threonine metabolism in Streptococcus intermedius BA1
Subsystem of AGORA2 Streptococcus intermedius BA1, a genome-scale metabolic model of Streptococcus intermedius BA1, version 2.01. It holds 10 reactions and 11 genes.

1. aspartate kinase, irreversible (ASPKi)
   L-aspartate + ATP => 4-Phospho-L-aspartate + ADP  (cytosol)
   Genes: 1248420.3.283.peg

2. aspartate-semialdehyde dehydrogenase (ASAD), EC 1.2.1.11
   L-Aspartate 4-semialdehyde + Nicotinamide adenine dinucleotide phosphate + hydrogenphosphate <=> 4-Phospho-L-aspartate + proton + Nicotinamide adenine dinucleotide phosphate - reduced  (cytosol)
   Genes: 1248420.3.1057_2.peg

3. choline dehydrogenase (CHOLD), EC 1.1.1.-, 1.1.1.1
   Choline + Nicotinamide adenine dinucleotide => betaine aldehyde + proton + Nicotinamide adenine dinucleotide - reduced  (cytosol)
   Genes: D593_RS00360 or D593_RS01610

4. glycine cleavage complex (GCCb), EC 2.1.2.10
   S-Aminomethyldihydrolipoylprotein + 5,6,7,8-Tetrahydrofolate => Dihydrolipolprotein + 5,10-Methylenetetrahydrofolate + Ammonium  (cytosol)
   Genes: WP_009567716.1 or D593_RS00180

5. Glycine Hydroxymethyltransferase, Reversible (GHMT2r), EC 2.1.2.1
   L-serine + 5,6,7,8-Tetrahydrofolate <=> Glycine + Water + 5,10-Methylenetetrahydrofolate  (cytosol)
   Genes: 1248420.3.898.peg

6. homoserine dehydrogenase (NADH) (HSDx), EC 1.1.1.3
   L-homoserine + Nicotinamide adenine dinucleotide <=> L-Aspartate 4-semialdehyde + proton + Nicotinamide adenine dinucleotide - reduced  (cytosol)
   Genes: 1248420.3.1014.peg

7. homoserine dehydrogenase (NADPH) (HSDy), EC 1.1.1.3
   L-homoserine + Nicotinamide adenine dinucleotide phosphate <=> L-Aspartate 4-semialdehyde + proton + Nicotinamide adenine dinucleotide phosphate - reduced  (cytosol)
   Genes: 1248420.3.1014.peg

8. homoserine kinase (HSK), EC 2.7.1.39
   ATP + L-homoserine => ADP + proton + O-phosphonato-L-homoserine(2-)  (cytosol)
   Genes: 1248420.3.1013_6.peg

9. Threonine Synthase (THRS), EC 4.2.3.1
   Water + O-phosphonato-L-homoserine(2-) => hydrogenphosphate + L-threonine  (cytosol)
   Genes: 1248420.3.110.peg

10. Phosphoserine Phosphatase (L-Serine) (PSP_L), EC 3.1.3.3
   Water + O-Phospho-L-serine => hydrogenphosphate + L-serine  (cytosol)
   Genes: 1248420.3.1084_4.peg